Reactions with no subsystem in Olsenella sp. An290 (part 1 of 2)
Subsystem of 1965625.0 (lanl/friendlyNets), a genome-scale metabolic model of Olsenella sp. An290. It holds 191 reactions and 159 genes.

1. FACOAL160(ISO), EC 6.2.1.3
   fa6 + ATP + CoA => AMP + fa6coa + PPi  (cytosol)
   Genes: WP_087322337.1

2. isohexadecanoyl-1-acylglycerol-3-phosphate O-acyltransferase, EC 2.3.1.51
   1-isohexadecanoyl-sn-glycerol 3-phosphate + fa6coa => CoA + H+ + 1,2-diisohexadecanoyl-sn-glycerol 3-phosphate  (cytosol)
   Genes: WP_087320009.1

3. isohexadecanoyl-phosphatidate cytidylyltransferase, EC 2.7.7.41
   1,2-diisohexadecanoyl-sn-glycerol 3-phosphate + CTP => CDP-1,2-diisohexadecanoylglycerol + PPi + H+  (cytosol)
   Genes: WP_087321467.1

4. isohexadecanoyl-CDPdiacylglycerol:sn-glycerol-3-phosphate 3-phosphatidyltransferase, EC 2.7.8.5
   Glycerol-3-phosphate + CDP-1,2-diisohexadecanoylglycerol <=> Diisohexadecanoylphosphatidylglycerophosphate + CMP  (cytosol)
   Genes: WP_239378181.1

5. DNA replication
   => DNA replication  (cytosol)
   Genes: (WP_087322525.1 and WP_087321977.1 and WP_087321997.1 and WP_087321744.1 and WP_087320003.1 and WP_239378288.1 and WP_087321904.1 and WP_087320159.1 and WP_087321985.1 and WP_087320002.1 and WP_087321978.1 and WP_087320232.1 and WP_239378321.1 and WP_087323262.1) or WP_204205476.1

6. biomass
   0.00719528 Siroheme + 0.0251172 Phosphatidylglycerol dioctadecanoyl + 0.00719528 Sulfate + 0.00309563 Stearoyllipoteichoic acid (n=24), linked, glucose substituted + 0.0251172 phosphatidylethanolamine dioctadecanoyl + 0.00719528 Heme + 0.00719528 Putrescine + 0.0251172 Stearoylcardiolipin (B. subtilis) + 0.00719528 Spermidine + 0.00309563 tcam + 0.00719528 FMN + 0.00719528 Ca2+ + 0.00719528 Zn2+ + 0.0116907 dGTP + 0.00719528 S-Adenosyl-L-methionine + 0.409331 Glycine + 0.176189 L-Phenylalanine + RNA transcription + Protein biosynthesis + 0.161028 L-Proline + 0.00719528 Calomide + 0.00719528 Mn2+ + 0.00719528 Tetrahydrofolate + 0.00719528 FAD + 0.0544956 L-Tryptophan + 0.0151845 TTP + 0.0424026 GTP + 0.00309563 glycerol teichoic acid (n=45), linked, unsubstituted + 0.11104 L-Tyrosine + 0.186842 L-Threonine + 0.00309563 Stearoyllipoteichoic acid (n=24), linked, unsubstituted + 0.267561 L-Alanine + 0.0261242 CTP + 0.261005 L-Glutamine + 41.2914 ATP + 0.00719528 NADP + 0.056954 L-Cysteine + 0.00719528 Fe2+ + 0.00719528 BIOT + 0.193398 L-Arginine + 0.34746 L-Leucine + 0.00719528 UDP-N-acetylglucosamine + 0.00719528 CoA + 0.00719528 ACP + 0.00309563 Stearoyllipoteichoic acid (n=24), linked, N-acetyl-D-glucosamine + 0.148326 L-Aspartate + 0.00719528 TPP + 0.00309563 glycerol teichoic acid (n=45), linked, D-ala substituted + 0.00719528 Mg + 0.00309563 Bactoprenyl diphosphate + 0.00719528 NAD + DNA replication + 0.261005 L-Glutamate + 0.00309563 Peptidoglycan polymer (n subunits) + 0.0151845 dATP + 0.00719528 K+ + 0.216753 L-Serine + 0.00719528 GSH + 0.00719528 Menaquinone 8 + 0.307716 L-Valine + 0.148326 L-Asparagine + 41.257 H+ + 0.00309563 Stearoyllipoteichoic acid (n=24), linked, D-alanine substituted + 0.0819482 L-Histidine + 0.113498 L-Methionine + 0.00719528 Cl- + 0.0116907 dCTP + 0.00719528 Riboflavin + 0.270429 L-Isoleucine + 0.0282247 UTP + 0.00719528 5-Methyltetrahydrofolate + 0.00719528 fe3 + 0.323695 L-Lysine + 0.00719528 10-Formyltetrahydrofolate + 0.00309563 glycerol teichoic acid (n=45), linked, glucose substituted + 0.00719528 Ubiquinone-8 + 0.00719528 Co2+ + 0.00719528 Cu2+ + 0.00719528 Pyridoxal phosphate + 0.00719528 2-Demethylmenaquinone 8 => 0.00719528 Cobinamide + 0.00719528 apo-ACP + 0.00719528 Dimethylbenzimidazole + Biomass + 41.2498 Phosphate + 41.257 ADP + 0.0123825 Peptidoglycan polymer (n-1 subunits) + 45.354 H2O + 0.184897 PPi  (cytosol)

7. Teichoic acid (glucose substituted) export, EC 3.6.3.40
   Prenol-45n teichoic acid-glucose substituted + Peptidoglycan polymer (n-1 subunits) <=> glycerol teichoic acid (n=45), linked, glucose substituted + H+ + Undecaprenylphosphate  (cytosol)
   Genes: WP_087320182.1

8. Teichoic acid (unsubstituted) export, EC 3.6.3.40
   Prenol-45n teichoic acid + Peptidoglycan polymer (n-1 subunits) <=> glycerol teichoic acid (n=45), linked, unsubstituted + H+ + Undecaprenylphosphate  (cytosol)
   Genes: WP_087320182.1

9. Teichoic acid (D-alanine substituted) export, EC 3.6.3.40
   Prenol-45n teichoic acid-alanine substituted + Peptidoglycan polymer (n-1 subunits) <=> glycerol teichoic acid (n=45), linked, D-ala substituted + H+ + Undecaprenylphosphate  (cytosol)
   Genes: WP_087320182.1

10. Peptidoglycan subunit synthesis
   Undecaprenyl-diphospho-N-acetylmuramoyl--N-acetylglucosamine-L-ala-D-glu-meso-2-6-diaminopimeloyl-D-ala-D-ala + Peptidoglycan polymer (n-1 subunits) <=> Bactoprenyl diphosphate + Peptidoglycan polymer (n subunits)  (cytosol)
   Genes: WP_087319814.1

11. aminopeptidase, EC 3.4.13.18
   gly-asp-L + H2O <=> Glycine + L-Aspartate  (cytosol)
   Genes: WP_087321691.1 or WP_087319515.1 or WP_087319629.1

12. Gly-Phe aminopeptidase, EC 3.4.11.2
   Gly-Phe + H2O <=> L-Phenylalanine + Glycine  (cytosol)
   Genes: WP_087321691.1 or WP_087319515.1 or WP_087319629.1

13. aminopeptidase, EC 3.4.13.18
   H2O + L-alanylglycine <=> L-Alanine + Glycine  (cytosol)
   Genes: WP_087321691.1 or WP_087319515.1 or WP_087319629.1

14. Gly-Try aminopeptidase, EC 3.4.11.2
   Gly-Tyr + H2O <=> Glycine + L-Tyrosine  (cytosol)
   Genes: WP_087321691.1 or WP_087319515.1 or WP_087319629.1

15. aminopeptidase, EC 3.4.13.18
   Gly-Gln + H2O <=> Glycine + L-Glutamine  (cytosol)
   Genes: WP_087321691.1 or WP_087319515.1 or WP_087319629.1

16. Gly-Cys aminopeptidase, EC 3.4.11.2
   Gly-Cys + H2O <=> Glycine + L-Cysteine  (cytosol)
   Genes: WP_087321691.1 or WP_087319515.1 or WP_087319629.1

17. methionyl aminopeptidase
   gly-glu-L + H2O <=> L-Glutamate + Glycine  (cytosol)
   Genes: WP_087321691.1 or WP_087319515.1 or WP_087319629.1

18. 10-Formyltetrahydrofolate:L-glutamate ligase (ADP-forming), EC 6.3.2.12, 6.3.2.17
   10-Formyltetrahydrofolate + ATP + L-Glutamate => 10-Formyl-THF-L-glutamate + ADP + Phosphate + H+  (cytosol)
   Genes: WP_087321291.1 and WP_087321291.1

19. methionyl aminopeptidase
   H2O + ala-L-glu-L <=> L-Glutamate + L-Alanine  (cytosol)
   Genes: WP_087321691.1 or WP_087319515.1 or WP_087319629.1

20. methionyl aminopeptidase
   H2O + ala-L-Thr-L <=> L-Threonine + L-Alanine  (cytosol)
   Genes: WP_087321691.1 or WP_087319515.1 or WP_087319629.1

21. aminopeptidase, EC 3.4.13.18
   Ala-Gln + H2O <=> L-Alanine + L-Glutamine  (cytosol)
   Genes: WP_087321691.1 or WP_087319515.1 or WP_087319629.1

22. aminopeptidase, EC 3.4.13.18
   H2O + ala-L-asp-L <=> L-Alanine + L-Aspartate  (cytosol)
   Genes: WP_087321691.1 or WP_087319515.1 or WP_087319629.1

23. aminopeptidase, EC 3.4.13.18
   Ala-His + H2O <=> L-Alanine + L-Histidine  (cytosol)
   Genes: WP_087321691.1 or WP_087319515.1 or WP_087319629.1

24. methionyl aminopeptidase
   met-L-ala-L + H2O + H+ <=> L-Alanine + L-Methionine  (cytosol)
   Genes: WP_087321691.1 or WP_087319515.1 or WP_087319629.1

25. aminopeptidase, EC 3.4.13.18
   H2O + Gly-Met <=> Glycine + L-Methionine  (cytosol)
   Genes: WP_087321691.1 or WP_087319515.1 or WP_087319629.1

26. Gly-Leu aminopeptidase, EC 3.4.11.2
   Gly-Leu + H2O <=> Glycine + L-Leucine  (cytosol)
   Genes: WP_087321691.1 or WP_087319515.1 or WP_087319629.1

27. methionyl aminopeptidase
   H2O + gly-asn-L <=> Glycine + L-Asparagine  (cytosol)
   Genes: WP_087321691.1 or WP_087319515.1 or WP_087319629.1

28. 1-tetradecanoyl-sn-glycerol 3-phosphate O-acyltransferase (n-C14:0), EC 2.3.1.51
   Myristoyl-ACP + 1-tetradecanoyl-sn-glycerol 3-phosphate + H+ => ACP + 1,2-ditetradecanoyl-sn-glycerol 3-phosphate  (cytosol)
   Genes: WP_087320009.1

29. acyl-[acyl-carrier-protein] synthetase  (n-C16:1), EC 6.2.1.20
   hexadecenoate + ATP + ACP => Hexadecenoyl-ACP + PPi + AMP + 2 H+  (cytosol)
   Genes: WP_087320236.1

30. 1-hexadec-7-enoyl-sn-glycerol 3-phosphate O-acyltransferase (n-C16:1), EC 2.3.1.51
   1-hexadec-9-enoyl-sn-glycerol 3-phosphate + H+ + Hexadecenoyl-ACP => ACP + 1,2-dihexadec-9-enoyl-sn-glycerol 3-phosphate  (cytosol)
   Genes: WP_087320009.1

31. laurate-[acyl-carrier-protein] ligase, EC 6.2.1.20
   ddca + ATP + ACP => PPi + AMP + H+ + Dodecanoyl-ACP  (cytosol)
   Genes: WP_087320236.1

32. 1-tetradecanoyl-sn-glycerol 3-phosphate O-acyltransferase (n-C12:0), EC 2.3.1.51
   Dodecanoyl-ACP + 1-dodecanoyl-sn-glycerol 3-phosphate + H+ => 1,2-didodecanoyl-sn-glycerol 3-phosphate + ACP  (cytosol)
   Genes: WP_087320009.1

33. acyl-[acyl-carrier-protein] synthetase  (n-C14:1), EC 6.2.1.20
   tetradecenoate + ATP + ACP => PPi + AMP + 2 H+ + Tetradecenoyl-ACP  (cytosol)
   Genes: WP_087320236.1

34. 1-tetradec-7-enoyl-sn-glycerol 3-phosphate O-acyltransferase (n-C14:1), EC 2.3.1.51
   Tetradecenoyl-ACP + 1-tetradec-7-enoyl-sn-glycerol 3-phosphate + H+ => ACP + 1,2-ditetradec-7-enoyl-sn-glycerol 3-phosphate  (cytosol)
   Genes: WP_087320009.1

35. CDP-diacylglycerol synthetase (n-C14:1), EC 2.7.7.41
   CTP + 1,2-ditetradec-7-enoyl-sn-glycerol 3-phosphate => CDP-1,2-ditetradec-7-enoylglycerol + PPi + H+  (cytosol)
   Genes: WP_087321467.1

36. Phosphatidylglycerol synthase (n-C14:1), EC 2.7.8.5
   Glycerol-3-phosphate + CDP-1,2-ditetradec-7-enoylglycerol <=> Phosphatidylglycerophosphate ditetradec-7-enoyl + CMP  (cytosol)
   Genes: WP_239378181.1

37. glycerol-3-phosphate acyltransferase (C14:1), EC 2.3.1.15
   2 H+ + Glycerol-3-phosphate + Tetradecenoyl-ACP => ACP + 1-tetradec-7-enoyl-sn-glycerol 3-phosphate  (cytosol)
   Genes: WP_087320236.1

38. CDP-diacylglycerol synthetase (n-C12:0), EC 2.7.7.41
   CTP + 1,2-didodecanoyl-sn-glycerol 3-phosphate => CDP-1,2-didodecanoylglycerol + PPi + H+  (cytosol)
   Genes: WP_087321467.1

39. Phosphatidylglycerol synthase (n-C12:0), EC 2.7.8.5
   Glycerol-3-phosphate + CDP-1,2-didodecanoylglycerol <=> Phosphatidylglycerophosphate didodecanoyl + CMP  (cytosol)
   Genes: WP_239378181.1

40. glycerol-3-phosphate acyltransferase (C12:0), EC 2.3.1.15
   Glycerol-3-phosphate + Dodecanoyl-ACP => ACP + 1-dodecanoyl-sn-glycerol 3-phosphate  (cytosol)
   Genes: WP_087320236.1

41. CDP-diacylglycerol synthetase (n-C16:1), EC 2.7.7.41
   1,2-dihexadec-9-enoyl-sn-glycerol 3-phosphate + CTP => CDP-1,2-dihexadec-9-enoylglycerol + PPi + H+  (cytosol)
   Genes: WP_087321467.1

42. Phosphatidylglycerol synthase (n-C16:1), EC 2.7.8.5
   Glycerol-3-phosphate + CDP-1,2-dihexadec-9-enoylglycerol <=> Phosphatidylglycerophosphate dihexadec-9-enoyl + CMP  (cytosol)
   Genes: WP_239378181.1

43. CDP-diacylglycerol synthetase (n-C14:0), EC 2.7.7.41
   CTP + 1,2-ditetradecanoyl-sn-glycerol 3-phosphate => PPi + H+ + CDP-1,2-ditetradecanoylglycerol  (cytosol)
   Genes: WP_087321467.1

44. Phosphatidylglycerol synthase (n-C14:0), EC 2.7.8.5
   CDP-1,2-ditetradecanoylglycerol + Glycerol-3-phosphate <=> Phosphatidylglycerophosphate ditetradecanoyl + CMP  (cytosol)
   Genes: WP_239378181.1

45. 12-methyl-3-hydroxy-tetra-decanoyl-ACP hydro-lyase, EC 4.2.1.0
   12-methyl-3-hydroxy-tetra-decanoyl-ACP <=> 12-methyl-trans-tetra-dec-2-enoyl-ACP + H2O  (cytosol)
   Genes: WP_087319578.1

46. Lactose galactohydrolase, EC 3.2.1.108, 3.2.1.23
   LACT + H2O <=> D-Glucose + Galactose  (cytosol)
   Genes: WP_087319508.1 or WP_087322523.1 or WP_087319784.1 or WP_204205509.1 or WP_158094493.1

47. Maltodextrin glucosidase (maltopentaose)
   Maltopentaose + H2O <=> Maltotetraose + D-Glucose  (cytosol)
   Genes: WP_087322592.1 or WP_087322597.1

48. Maltodextrin glucosidase (maltohexaose)
   H2O + Maltohexaose <=> D-Glucose + Maltopentaose  (cytosol)
   Genes: WP_087322592.1 or WP_087322597.1

49. Amylomaltase (maltohexaose), EC 2.4.1.25
   Maltose + Maltohexaose <=> Maltoheptaose + D-Glucose  (cytosol)
   Genes: WP_087319480.1

50. Maltodextrin phosphorylase (maltopentaose)
   Phosphate + Maltopentaose <=> Glucose-1-phosphate + Maltotetraose  (cytosol)
   Genes: WP_087319472.1

51. 1,4-alpha-glucan-branching enzyme
   Phosphate + Glycogen <=> Glucose-1-phosphate + glycogen(n-1)  (cytosol)
   Genes: WP_087319472.1

52. Maltodextrin phosphorylase (maltohexaose)
   Phosphate + Maltohexaose <=> Glucose-1-phosphate + Maltopentaose  (cytosol)
   Genes: WP_087319472.1

53. glycogen synthase (ADPGlc), EC 2.4.1.21
   glycogen(n-1) + ADPglucose <=> Glycogen + ADP  (cytosol)
   Genes: WP_087319478.1

54. P1,P5-bis(5'-adenosyl)pentaphosphate nucleotidohydrolase (ATP-forming), EC 3.6.1.61
   Bis(5'-adenosyl) pentaphosphate + H2O <=> ATP + ADP  (cytosol)
   Genes: WP_087321719.1

55. diacylglycerol kinase (n-C14:1), EC 2.7.1.107
   1,2-Diacyl-sn-glycerol ditetradec-7-enoyl + ATP => 1,2-ditetradec-7-enoyl-sn-glycerol 3-phosphate + ADP  (cytosol)
   Genes: WP_087320136.1

56. anteisoheptadecanoyl-Diacylglycerol kinase, EC 2.7.1.107
   1,2-Dianteisoheptadecanoyl-sn-glycerol + ATP <=> 1,2-dianteisoheptadecanoyl-sn-glycerol 3-phosphate + ADP  (cytosol)
   Genes: WP_087320136.1

57. anteisoheptadecanoyl-phosphatidate cytidylyltransferase, EC 2.7.7.41
   CTP + 1,2-dianteisoheptadecanoyl-sn-glycerol 3-phosphate => CDP-1,2-dianteisoheptadecanoylglycerol + PPi + H+  (cytosol)
   Genes: WP_087321467.1

58. anteisoheptadecanoyl-CDPdiacylglycerol:sn-glycerol-3-phosphate 3-phosphatidyltransferase, EC 2.7.8.5
   Glycerol-3-phosphate + CDP-1,2-dianteisoheptadecanoylglycerol <=> Dianteisoheptadecanoylphosphatidylglycerophosphate + CMP  (cytosol)
   Genes: WP_239378181.1

59. 7-methyl-3-hydroxy-octanoyl-ACP hydro-lyase, EC 4.2.1.0
   7-methyl-3-hydroxy-octanoyl-ACP <=> 7-methyl-trans-oct-2-enoyl-ACP + H2O  (cytosol)
   Genes: WP_087319578.1

60. NAD kinase (dTTP), EC 2.7.1.23
   TTP + NAD => dTDP + NADP + H+  (cytosol)
   Genes: WP_087321679.1

61. palmitoyl-lipoteichoic acid synthesis (n=24), linked, N-acetylglucosamine substituted, EC 2.7.8.-
   Palmitoyllipoteichoic acid (n=24), linked, unsubstituted + 24 UDP-N-acetylglucosamine <=> Palmitoyllipoteichoic acid (n=24), linked, N-acetyl-D-glucosamine + 24 UDP  (cytosol)
   Genes: WP_239378229.1

62. methionyl aminopeptidase
   gly-pro-L + H2O => L-Proline + Glycine  (cytosol)
   Genes: WP_087321691.1 or WP_087319515.1 or WP_087319629.1

63. FACOAL150(anteiso), EC 6.2.1.3
   fa4 + ATP + CoA => fa4coa + PPi + AMP  (cytosol)
   Genes: WP_087322337.1

64. anteisopentadecanoyl-1-acylglycerol-3-phosphate O-acyltransferase, EC 2.3.1.51
   1-anteisopentadecanoyl-sn-glycerol 3-phosphate + fa4coa => CoA + H+ + 1,2-dianteisopentadecanoyl-sn-glycerol 3-phosphate  (cytosol)
   Genes: WP_087320009.1

65. anteisopentadecanoyl-phosphatidate cytidylyltransferase, EC 2.7.7.41
   1,2-dianteisopentadecanoyl-sn-glycerol 3-phosphate + CTP => PPi + H+ + CDP-1,2-dianteisopentadecanoylglycerol  (cytosol)
   Genes: WP_087321467.1

66. anteisopentadecanoyl-CDPdiacylglycerol:sn-glycerol-3-phosphate 3-phosphatidyltransferase, EC 2.7.8.5
   CDP-1,2-dianteisopentadecanoylglycerol + Glycerol-3-phosphate <=> Dianteisopentadecanoylphosphatidylglycerophosphate + CMP  (cytosol)
   Genes: WP_239378181.1

67. anteisopentadecanoyl-Diacylglycerol kinase, EC 2.7.1.107
   1,2-Dianteisopentadecanoyl-sn-glycerol + ATP <=> ADP + 1,2-dianteisopentadecanoyl-sn-glycerol 3-phosphate  (cytosol)
   Genes: WP_087320136.1

68. N-Acetyl-D-glucosamine(anhydrous)N-Acetylmuramyl-tetrapeptide beta -1,4-N-acetylglucosaminidase
   N-Acetyl-D-glucosamine(anhydrous)N-Acetylmuramyl-tetrapeptide + H2O <=> N-Acetyl-D-glucosamine + 1,6-anhydrous-N-Acetylmuramyl-tetrapeptide  (cytosol)
   Genes: WP_087319484.1

69. lactate oxidation, EC 1.1.2.3
   L-Lactate + Ubiquinone-8 => Ubiquinol-8 + Pyruvate  (cytosol)
   Genes: WP_087321472.1 or WP_087319954.1

70. UTP:pyruvate 2-O-phosphotransferase, EC 2.7.1.40
   UTP + Pyruvate => UDP + Phosphoenolpyruvate + H+  (cytosol)
   Genes: WP_204205544.1

71. pyruvate ferredoxin oxidoreductase, EC 1.2.7.1
   Reducedferredoxin + CO2 + Acetyl-CoA + H+ <=> Oxidizedferredoxin + CoA + Pyruvate  (cytosol)
   Genes: WP_087320808.1 or WP_087322834.1

72. CTP:pyruvate 2-O-phosphotransferase, EC 2.7.1.40
   Pyruvate + CTP => Phosphoenolpyruvate + H+ + CDP  (cytosol)
   Genes: WP_204205544.1

73. pyruvate carboxylase
   H2O + ATP + CO2 + Pyruvate => ADP + Phosphate + Oxaloacetate + 2 H+  (cytosol)

74. 3-(indol-3-yl)pyruvate:ferredoxin oxidoreductase (decarboxylating,CoA-indole-acetylating), EC 1.2.7.8
   Indolepyruvate + CoA + Oxidizedferredoxin <=> S-2-(Indol-3-yl)acetyl-CoA + CO2 + Reducedferredoxin  (cytosol)
   Genes: WP_087322341.1 or WP_087322339.1

75. isopentadecanoyl-Diacylglycerol kinase, EC 2.7.1.107
   1,2-Diisopentadecanoyl-sn-glycerol + ATP <=> 1,2-diisopentadecanoyl-sn-glycerol 3-phosphate + ADP  (cytosol)
   Genes: WP_087320136.1

76. isopentadecanoyl-phosphatidate cytidylyltransferase, EC 2.7.7.41
   CTP + 1,2-diisopentadecanoyl-sn-glycerol 3-phosphate => PPi + H+ + CDP-1,2-diisopentadecanoylglycerol  (cytosol)
   Genes: WP_087321467.1

77. isopentadecanoyl-CDPdiacylglycerol:sn-glycerol-3-phosphate 3-phosphatidyltransferase, EC 2.7.8.5
   Glycerol-3-phosphate + CDP-1,2-diisopentadecanoylglycerol <=> Diisopentadecanoylphosphatidylglycerophosphate + CMP  (cytosol)
   Genes: WP_239378181.1

78. anteisopentadecanoyl-lipoteichoic acid synthesis (n=24), linked, N-acetylglucosamine substituted, EC 2.7.8.-
   Anteisopentadecanoyllipoteichoic acid (n=24), linked, unsubstituted + 24 UDP-N-acetylglucosamine <=> Anteisopentadecanoyllipoteichoic acid (n=24), linked, N-acetyl-D-glucosamine + 24 UDP  (cytosol)
   Genes: WP_239378229.1

79. stearoyl-1-acylglycerol-3-phosphate O-acyltransferase, EC 2.3.1.51
   strcoa + 1-octadecanoyl-sn-glycerol 3-phosphate + H+ => 1,2-dioctadecanoyl-sn-glycerol 3-phosphate + CoA  (cytosol)
   Genes: WP_087320009.1

80. CDP-diacylglycerol synthetase (n-C18:0), EC 2.7.7.41
   CTP + 1,2-dioctadecanoyl-sn-glycerol 3-phosphate => CDP-1,2-dioctadecanoylglycerol + PPi + H+  (cytosol)
   Genes: WP_087321467.1

81. Phosphatidylglycerol synthase (n-C18:0), EC 2.7.8.5
   Glycerol-3-phosphate + CDP-1,2-dioctadecanoylglycerol <=> Phosphatidylglycerophosphate dioctadecanoyl + CMP  (cytosol)
   Genes: WP_239378181.1

82. phosphatidylglycerol phosphate phosphatase (n-C18:0), EC 3.1.3.27
   H2O + Phosphatidylglycerophosphate dioctadecanoyl => Phosphate + H+ + Phosphatidylglycerol dioctadecanoyl  (cytosol)

83. stearoyl-cardiolipin synthase
   2 Phosphatidylglycerol dioctadecanoyl => Glycerol + Stearoylcardiolipin (B. subtilis)  (cytosol)

84. Phosphatidylserine syntase (n-C18:0), EC 2.7.8.8
   L-Serine + CDP-1,2-dioctadecanoylglycerol => CMP + 2 H+ + phosphatidylserine dioctadecanoyl  (cytosol)

85. Phosphatidylserine decarboxylase (n-C18:0), EC 4.1.1.65
   phosphatidylserine dioctadecanoyl + 2 H+ => CO2 + phosphatidylethanolamine dioctadecanoyl  (cytosol)

86. diacylglycerol kinase (n-C18:1), EC 2.7.1.107
   1,2-Diacyl-sn-glycerol dioctadec-11-enoyl + ATP <=> 1,2-dioctadec-11-enoyl-sn-glycerol 3-phosphate + ADP  (cytosol)
   Genes: WP_087320136.1

87. CDP-diacylglycerol synthetase (n-C18:1), EC 2.7.7.41
   CTP + 1,2-dioctadec-11-enoyl-sn-glycerol 3-phosphate => PPi + H+ + CDP-1,2-dioctadec-11-enoylglycerol  (cytosol)
   Genes: WP_087321467.1

88. Phosphatidylglycerol synthase (n-C18:1), EC 2.7.8.5
   CDP-1,2-dioctadec-11-enoylglycerol + Glycerol-3-phosphate <=> Phosphatidylglycerophosphate dioctadec-11-enoyl + CMP  (cytosol)
   Genes: WP_239378181.1

89. diacylglycerol kinase (n-C16:0), EC 2.7.1.107
   1,2-Diacyl-sn-glycerol dihexadecanoyl + ATP => 1,2-dihexadecanoyl-sn-glycerol 3-phosphate + ADP  (cytosol)
   Genes: WP_087320136.1

90. CDP-diacylglycerol synthetase (n-C16:0), EC 2.7.7.41
   CTP + 1,2-dihexadecanoyl-sn-glycerol 3-phosphate => PPi + H+ + CDP-1,2-dihexadecanoylglycerol  (cytosol)
   Genes: WP_087321467.1

91. Phosphatidylglycerol synthase (n-C16:0), EC 2.7.8.5
   CDP-1,2-dihexadecanoylglycerol + Glycerol-3-phosphate <=> Phosphatidylglycerophosphate dihexadecanoyl + CMP  (cytosol)
   Genes: WP_239378181.1

92. Undecaprenyl-diphospho-N-acetylmuramoyl-(N-acetylglucosamine)-, EC 6.3.1.2
   Undecaprenyl-diphospho-N-acetylmuramoyl-(N-acetylglucosamine)-L-alanyl-D-glutamyl-L-lysyl-D-alanyl-D-alanine + ATP + NH3 => Undecaprenyl-diphospho-N-acetylmuramoyl-(N-acetylglucosamine)-L-alanyl-D-glutaminyl-L-lysyl-D-alanyl-D-alanine + ADP + Phosphate + H+  (cytosol)
   Genes: WP_087322283.1

93. guanylate kinase (GMP:dATP)
   dATP + H+ + GMP <=> dADP + GDP  (cytosol)
   Genes: WP_087320169.1

94. 6-methyl-3-hydroxy-octanoyl-ACP hydro-lyase, EC 4.2.1.0
   6-methyl-3-hydroxy-octanoyl-ACP <=> 6-methyl-trans-oct-2-enoyl-ACP + H2O  (cytosol)
   Genes: WP_087319578.1

95. RNA transcription
   => RNA transcription  (cytosol)
   Genes: (WP_087319563.1 or WP_204205471.1) and WP_087321973.1 and WP_087320234.1 and WP_087320186.1 and WP_087319635.1 and (WP_087319563.1 or WP_204205471.1) and WP_087320195.1

96. murein D,D-carboxypeptidase (murein5p4p) (periplasm), EC 3.4.16.4
   two linked disacharide pentapeptide and tetrapeptide murein units (uncrosslinked, middle of chain) + H2O <=> D-Alanine + two linked disacharide tetrapeptide murein units (uncrosslinked, middle of chain)  (cytosol)
   Genes: WP_087322441.1